Oxidative Phosphorylation in Rhodococcus erythropolis CCM2595
Subsystem of KBase model GCF_000454045.1, a genome-scale metabolic model of Rhodococcus erythropolis CCM2595. It holds 12 reactions and 25 genes.
The model file names no subsystems; reactions are grouped by the subsystem or pathway that their identifiers have in BiGG, VMH, KEGG or MetaCyc, so a group may be only a fragment of its pathway.

1. hydrogenase (ubiquinone-8: 2 protons), EC 1.18.99.1
   2 H+ [cytosol] + H2 [cytosol] + Ubiquinone-8 [cytosol] => 2 H+ [extracellular space] + Ubiquinol-8 [cytosol]
   Genes: (O5Y_RS12075 and O5Y_RS12070) or O5Y_RS22650

2. succinate dehyrdogenase
   FADH2 + Ubiquinone-8 => FAD + H+ + Ubiquinol-8  (cytosol)
   Genes: (O5Y_RS26190 and O5Y_RS09740 and O5Y_RS09745 and O5Y_RS18570 and O5Y_RS26185) or O5Y_RS09755 or O5Y_RS09750

3. quinone reductase, EC 1.6.5.2, 1.6.5.3
   NADH + H+ + 2-Demethylmenaquinone 8 => NAD + 2-Demethylmenaquinol 8  (cytosol)
   Genes: O5Y_RS26465 and O5Y_RS14170 and O5Y_RS20705

4. NAD(P) transhydrogenase, EC 1.6.1.1
   NADH [cytosol] + NADP [cytosol] + 2 H+ [extracellular space] <=> NAD [cytosol] + NADPH [cytosol] + 2 H+ [cytosol]
   Genes: (O5Y_RS18420 and O5Y_RS18425 and O5Y_RS18415) or O5Y_RS22210

5. lactate oxidation, EC 1.1.2.3
   L-Lactate + Ubiquinone-8 => Pyruvate + Ubiquinol-8  (cytosol)
   Genes: O5Y_RS19585 and O5Y_RS01310

6. Nitrate reductase (Ubiquinol-8), EC 1.7.99.4
   2 H+ [cytosol] + Nitrate [cytosol] + Ubiquinol-8 [cytosol] => H2O [cytosol] + 2 H+ [extracellular space] + Nitrite [cytosol] + Ubiquinone-8 [cytosol]
   Genes: O5Y_RS09495

7. Nitrate reductase (Menaquinol-8)
   2 H+ [cytosol] + Nitrate [cytosol] + Menaquinol 8 [cytosol] <=> H2O [cytosol] + 2 H+ [extracellular space] + Nitrite [cytosol] + Menaquinone 8 [cytosol]
   Genes: O5Y_RS10475 or O5Y_RS09495

8. NADH dehydrogenase (menaquinone-8 & 0 protons), EC 1.6.5.3
   NADH + H+ + Menaquinone 8 => NAD + Menaquinol 8  (cytosol)
   Genes: O5Y_RS26465 and O5Y_RS14170 and O5Y_RS20705

9. cytochrome oxidase bd (menaquinol-8: 2 protons)
   0.5 O2 [cytosol] + 2 H+ [cytosol] + Menaquinol 8 [cytosol] => H2O [cytosol] + 2 H+ [extracellular space] + Menaquinone 8 [cytosol]
   Genes: O5Y_RS16395 or O5Y_RS22650 or O5Y_RS16390 or O5Y_RS22645 or O5Y_RS09755 or O5Y_RS26180

10. L-Lactate dehydrogenase (menaquinone), EC 1.1.2.3
   L-Lactate + Menaquinone 8 => Pyruvate + Menaquinol 8  (cytosol)
   Genes: O5Y_RS19585 and O5Y_RS01310

11. Hydrogenase (menaquinone8: 2 protons), EC 1.18.99.1
   2 H+ [cytosol] + H2 [cytosol] + Menaquinone 8 [cytosol] => 2 H+ [extracellular space] + Menaquinol 8 [cytosol]
   Genes: O5Y_RS12075 and O5Y_RS12070

12. Hydrogenase (Demethylmenaquinone-8: 2 protons), EC 1.18.99.1
   2 H+ [cytosol] + H2 [cytosol] + 2-Demethylmenaquinone 8 [cytosol] => 2 H+ [extracellular space] + 2-Demethylmenaquinol 8 [cytosol]
   Genes: O5Y_RS12075 and O5Y_RS12070